Glycolysis / Gluconeogenesis in an organism or community that the file does not name
Subsystem of SRR9275498.asm1 (Gibbons-Lab/2021_microbiome_course_data), a genome-scale metabolic model of an organism or community that the file does not name. It holds 24 reactions and 25 genes.
The model file names no subsystems; reactions are grouped by the subsystem or pathway that their identifiers have in BiGG, VMH, KEGG or MetaCyc, so a group may be only a fragment of its pathway.

1. Alcohol dehydrogenase (ethanol, NADP), EC 1.1.1.1, 1.1.1.184, 1.1.1.2, 1.1.1.21, 1.1.1.71
   Ethanol + Nicotinamide adenine dinucleotide phosphate <-> Acetaldehyde + H+ + Nicotinamide adenine dinucleotide phosphate - reduced  (cytosol)
   Genes: k141_0_141 or k141_73_257 or k141_77_114
   KEGG R00746; MetaNetX MNXR95726

2. Enolase, EC 4.2.1.11
   D-Glycerate 2-phosphate <-> H2O + Phosphoenolpyruvate  (cytosol)
   Genes: k141_77_49
   Rhea 10164, 10165; KEGG R00658; MetaNetX MNXR97932

3. Pyruvate kinase, EC 2.7.1.40
   ADP + H+ + Phosphoenolpyruvate -> ATP + Pyruvate  (cytosol)
   Genes: k141_77_15
   Rhea 18157, 18158; KEGG R00200; MetaNetX MNXR103371

4. L-lactate dehydrogenase, EC 1.1.1.27
   L-Lactate + Nicotinamide adenine dinucleotide <-> H+ + Nicotinamide adenine dinucleotide - reduced + Pyruvate  (cytosol)
   Genes: k141_0_125 or k141_74_12 or (k141_0_125 and k141_74_12)
   Rhea 23444, 23445; KEGG R00703; MetaNetX MNXR101040

5. Pyruvate dehydrogenase, EC 1.2.1.51, 1.2.4.1, 1.8.1.4, 2.3.1.12
   Coenzyme A + Nicotinamide adenine dinucleotide + Pyruvate -> Acetyl-CoA + CO2 + Nicotinamide adenine dinucleotide - reduced  (cytosol)
   Genes: k141_66_96 or k141_77_100
   Rhea 28042, 28043; KEGG R00209; MetaNetX MNXR102425

6. Fructose-bisphosphate aldolase, EC 4.1.2.13
   D-Fructose 1,6-bisphosphate <-> Dihydroxyacetone phosphate + Glyceraldehyde 3-phosphate  (cytosol)
   Genes: k141_71_5
   Rhea 14729, 14730; KEGG R01068; MetaNetX MNXR99459

7. Triose-phosphate isomerase, EC 5.3.1.1
   Dihydroxyacetone phosphate <-> Glyceraldehyde 3-phosphate  (cytosol)
   Genes: k141_74_14 or k141_74_15
   Rhea 18585, 18586; KEGG R01015; MetaNetX MNXR104918

8. Glyceraldehyde-3-phosphate dehydrogenase, EC 1.2.1.12, 1.2.1.59
   Glyceraldehyde 3-phosphate + Nicotinamide adenine dinucleotide + Phosphate <-> 3-Phospho-D-glyceroyl phosphate + H+ + Nicotinamide adenine dinucleotide - reduced  (cytosol)
   Genes: k141_0_77
   Rhea 10300, 10301; KEGG R01061; MetaNetX MNXR100040

9. Glyceraldehyde-3-phosphate dehydrogenase (NAD(P)+) (phosphorylating), EC 1.2.1.13, 1.2.1.59
   3-Phospho-D-glyceroyl phosphate + H+ + Nicotinamide adenine dinucleotide phosphate - reduced -> Glyceraldehyde 3-phosphate + Nicotinamide adenine dinucleotide phosphate + Phosphate  (cytosol)
   Genes: k141_0_77
   Rhea 10296, 10297; KEGG R01063; MetaNetX MNXR100041

10. Phosphoglycerate kinase, EC 2.7.2.3
   3-Phospho-D-glycerate + ATP <-> 3-Phospho-D-glyceroyl phosphate + ADP  (cytosol)
   Genes: k141_74_15
   Rhea 14801, 14802; KEGG R01512; MetaNetX MNXR102538

11. Fructose-bisphosphatase, EC 3.1.3.11
   D-Fructose 1,6-bisphosphate + H2O -> D-Fructose 6-phosphate + Phosphate  (cytosol)
   Genes: k141_50_184 or k141_73_148
   Rhea 11064, 11065; MetaNetX MNXR99465

12. Glucose 6 phosphate isomerase, EC 5.3.1.9
   Beta D glucose 6 phosphate <-> D-Fructose 6-phosphate  (cytosol)
   Genes: k141_48_21
   KEGG R03321; MetaNetX MNXR99910

13. Glucose-6-phosphate isomerase, EC 5.3.1.9
   D-Glucose 6-phosphate <-> D-Fructose 6-phosphate  (cytosol)
   Genes: k141_48_21
   MetaNetX MNXR102535

14. Glucose-6-phosphateisomerase,glycosome
   Alpha-D-glucose 6 phosphate <-> D-Fructose 6-phosphate  (cytosol)
   Genes: k141_48_21

15. Glucose-1-phosphatase, EC 3.1.3.10
   D-Glucose 1-phosphate + H2O -> D-Glucose + Phosphate  (cytosol)
   Genes: k141_50_184 or k141_77_66
   Rhea 19933, 19934; KEGG R00304; MetaNetX MNXR99844

16. GalMr_2
   Alpha D-glucose <-> D-Glucose  (cytosol)

17. Hexokinase (D-glucose:ATP), EC 2.7.1.1, 2.7.1.2
   ATP + D-Glucose -> ADP + D-Glucose 6-phosphate + H+  (cytosol)
   Genes: k141_73_266 or k141_73_83
   Rhea 17825, 17826; KEGG R00299; MetaNetX MNXR100612

18. Glucose-6-phosphate phosphatase, EC 3.1.3.58, 3.1.3.9
   D-Glucose 6-phosphate + H2O -> D-Glucose + Phosphate  (cytosol)
   Genes: k141_73_83 or k141_77_66
   Rhea 16689, 16690; KEGG R00303; MetaNetX MNXR99912

19. Glycine-cleavage complex, EC 1.8.1.4
   Dihydrolipolprotein H2S2X + Nicotinamide adenine dinucleotide -> H+ + Lipoylprotein S2X + Nicotinamide adenine dinucleotide - reduced  (cytosol)
   Genes: k141_66_96 or k141_77_100 or (k141_14_18 and k141_66_96)
   KEGG R03815; MetaNetX MNXR100069

20. Glucose-1-phosphate adenylyltransferase, EC 2.7.7.27
   ATP + D-Glucose 1-phosphate + H+ -> ADPglucose + Diphosphate  (cytosol)
   Genes: k141_50_39
   Rhea 12120, 12121; KEGG R00948; MetaNetX MNXR100243

21. Glucokinase/hexokinase (glc-A)
   ATP + Alpha D-glucose -> ADP + Alpha-D-glucose 6 phosphate + H+  (cytosol)
   Genes: k141_73_266

22. Phosphoglycerate mutase, EC 5.4.2.1, 5.4.2.11, 5.4.2.12
   D-Glycerate 2-phosphate <-> 3-Phospho-D-glycerate  (cytosol)
   Genes: k141_50_20 or k141_73_301
   Rhea 15901, 15902; KEGG R01518; MetaNetX MNXR102547

23. 1,4-alpha-glucan branching enzyme (glycogen -> bglycogen), EC 2.4.1.18
   Glycogen C6H10O5 -> Branching glycogen  (cytosol)
   Genes: k141_77_26
   MetaNetX MNXR100155

24. Glycogen debranching enzyme (bglycogen -> glycogen), EC 2.4.1.18
   Branching glycogen -> Glycogen C6H10O5  (cytosol)
   Genes: k141_40_25
   MetaNetX MNXR100155